A KEGG organism pathway
Organism: Streptococcus thermophilus CNRZ1066 (Prokaryotes > Bacteria > Bacilli > Streptococcus)
Projected from a reference pathway through KEGG orthologs, so not all of it need apply to this organism.

Genes:
secE (str0214): preprotein translocase SecE subunit [K03073]
secG (str0624): preprotein translocase SecG subunit [K03075]
secY (str1914): preprotein translocase SecY subunit [K03076]
yajC (str0196): preprotein translocase, YajC subunit, putative [K03210]
str1810: conserved hypothetical protein [K03217]
str0245: hypothetical protein, SpoIIIJ family protein [K03217]
secA (str1730): preprotein translocase binding subunit (ATPase) [K03070; EC 7.4.2.8]
ftsY (str1432): signal recognition particle receptor (docking protein) [K03110]
ffh (str0889): signal recognition particle [K03106; EC 3.6.5.4]
tatA (str1020): Sec-independent protein translocase protein tatA, putative [K03116]
tatC (str1021): Sec-independent protein translocase protein tatC [K03118]

The pathway described above: Bacterial secretion system - Streptococcus thermophilus CNRZ1066
KEGG pathway stc03070
Class: Environmental Information Processing > Membrane transport
